AGORA 1.03 Streptococcus constellatus subsp. pharyngis SK1060: Phenylalanine metabolism
Organism: Streptococcus constellatus subsp. pharyngis SK1060
13 reactions and 20 genes.

1. L-Arogenate hydro-lyase (AROH), EC 4.2.1.51, 4.2.1.91
   L-Arogenate + H+ → CO2 + H2O + L-phenylalanine  (cytosol)
   Genes: g.23362.CDS.254

2. Phenylalanine Transaminase (PHETA1), EC 2.6.1.1, 2.6.1.5, 2.6.1.57
   2-Oxoglutarate + L-phenylalanine ⇌ L-glutamate(1-) + keto-phenylpyruvate  (cytosol)
   Genes: g.23362.CDS.2137

3. L-Phenylalanine Carboxy-Lyase (PHYCBOXL), EC 4.1.1.28, 4.1.1.53
   H+ + L-phenylalanine → CO2 + 2-phenylethanaminium  (cytosol)
   Genes: g.23362.CDS.1816 or g.23362.CDS.1447 or g.23362.CDS.1091

4. 3-deoxy-D-arabino-heptulosonate 7-phosphate synthetase (DDPA), EC 2.5.1.54
   D-Erythrose 4-phosphate + H2O + Phosphoenolpyruvate → 2-Dehydro-3-deoxy-D-arabino-heptonate 7-phosphate + phosphate  (cytosol)
   Genes: g.23362.CDS.1852

5. 3-dehydroquinate synthase (DHQS), EC 4.2.3.4
   2-Dehydro-3-deoxy-D-arabino-heptonate 7-phosphate → 3-Dehydroquinate + phosphate  (cytosol)
   Genes: g.23362.CDS.986

6. 3-dehydroquinate dehydratase, irreversible (DHQTi), EC 4.2.1.10
   3-Dehydroquinate → 3-Dehydroshikimate + H2O  (cytosol)
   Genes: g.23362.CDS.1182

7. shikimate dehydrogenase (SHK3Dr), EC 1.1.1.25, 1.1.1.282
   3-Dehydroshikimate + H+ + NADPH ⇌ NADP+ + Shikimate  (cytosol)
   Genes: g.23362.CDS.1845 or g.23362.CDS.971

8. shikimate kinase (SHKK), EC 2.7.1.71
   ATP + Shikimate → ADP + H+ + Shikimate 5-phosphate  (cytosol)
   Genes: 1035184.3.peg.1055

9. 3-phosphoshikimate 1-carboxyvinyltransferase (PSCVT), EC 2.5.1.19
   Phosphoenolpyruvate + Shikimate 5-phosphate ⇌ 5-O-(1-Carboxyvinyl)-3-phosphoshikimate + phosphate  (cytosol)
   Genes: 1035184.3.peg.1056

10. chorismate synthase (CHORS), EC 4.2.3.5
   5-O-(1-Carboxyvinyl)-3-phosphoshikimate → chorismate + phosphate  (cytosol)
   Genes: 1035184.3.peg.1063 or 1035184.3.peg.1064

11. chorismate mutase (CHORM), EC 5.4.99.5
   chorismate → Prephenate  (cytosol)
   Genes: 1035184.3.peg.900

12. L-arogenate:2-oxoglutarate aminotransferase (LARGNAT)
   L-Arogenate + Oxaloacetate ⇌ L-aspartate(1-) + Prephenate  (cytosol)
   Genes: 1035184.3.peg.1371 or 1035184.3.peg.2378 or 1035184.3.peg.261 or 1035184.3.peg.828

13. prephenate dehydratase (PPNDH), EC 4.2.1.51, 4.2.1.91
   H+ + Prephenate → CO2 + H2O + keto-phenylpyruvate  (cytosol)
   Genes: 1035184.3.peg.1054